Carbon metabolism - Mycobacterium sp. MS1601
KEGG pathway myw01200
Organism: Mycobacterium sp. MS1601 (Prokaryotes > Bacteria > Actinomycetota > Mycobacterium)
Derived from the reference map by orthology, which does not show that the pathway is active here.
Only part of this genome's gene assignments is listed here.
Class: Pathway map

Carbon metabolism is the most basic aspect of life. This map presents an overall view of central carbon metabolism, where the number of carbons is shown for each compound denoted by a circle, excluding a cofactor (CoA, CoM, THF, or THMPT) that is replaced by an asterisk. The map contains carbon utilization pathways of glycolysis (map00010), pentose phosphate pathway (map00030), and citrate cycle (map00020), and six known carbon fixation pathways (map00710 and map00720) as well as some pathways of methane metabolism (map00680). The six carbon fixation pathways are: (1) reductive pentose phosphate cycle (Calvin cycle) in plants and cyanobacteria that perform oxygenic photosynthesis, (2) reductive citrate cycle in photosynthetic green sulfur bacteria and some chemolithoautotrophs, (3) 3-hydroxypropionate bi-cycle in photosynthetic green nonsulfur bacteria, two variants of 4-hydroxybutyrate pathways in Crenarchaeota called (4) hydroxypropionate-hydroxybutyrate cycle and (5) dicarboxylate-hydroxybutyrate cycle, and (6) reductive acetyl-CoA pathway in methanogenic bacteria.

## Pentose phosphate pathway (Pentose phosphate cycle) (module M00004, complete in this genome)
Step 1: beta-D-Glucose 6-phosphate => D-Glucono-1,5-lactone 6-phosphate. beta-D-Glucose 6-phosphate + NADP+ <=> D-Glucono-1,5-lactone 6-phosphate + NADPH + H+ (R02736, EC 1.1.1.363, 1.1.1.49). Catalysed by glucose-6-phosphate 1-dehydrogenase: BVC93_00505, BVC93_07275, BVC93_14335, BVC93_23420, BVC93_28435. Alternatively: beta-D-Glucose 6-phosphate + NAD+ <=> D-Glucono-1,5-lactone 6-phosphate + NADH + H+ (R10907, EC 1.1.1.363). Catalysed by glucose-6-phosphate 1-dehydrogenase: BVC93_00505, BVC93_07275, BVC93_14335, BVC93_23420, BVC93_28435.
Step 2: D-Glucono-1,5-lactone 6-phosphate => 6-Phospho-D-gluconate. D-Glucono-1,5-lactone 6-phosphate + H2O <=> 6-Phospho-D-gluconate (R02035, EC 3.1.1.31). Catalysed by 6-phosphogluconolactonase: BVC93_28445.
Step 3: 6-Phospho-D-gluconate => D-Ribulose 5-phosphate. 6-Phospho-D-gluconate + NADP+ <=> D-Ribulose 5-phosphate + CO2 + NADPH + H+ (R01528, EC 1.1.1.44). Catalysed by 6-phosphogluconate dehydrogenase: BVC93_07270, BVC93_12060, BVC93_26340. Alternatively: 6-Phospho-D-gluconate + NAD+ <=> D-Ribulose 5-phosphate + CO2 + NADH + H+ (R10221, EC 1.1.1.343). Catalysed by 6-phosphogluconate dehydrogenase: BVC93_07270, BVC93_12060, BVC93_26340.
Step 4: D-Ribulose 5-phosphate <=> D-Xylulose 5-phosphate (R01529, EC 5.1.3.1). Catalysed by ribulose-phosphate 3-epimerase: BVC93_08055, BVC93_25800, BVC93_28640.
Step 5: From the product of step 3: D-Ribulose 5-phosphate <=> D-Ribose 5-phosphate. D-Ribose 5-phosphate <=> D-Ribulose 5-phosphate (R01056, EC 5.3.1.6). Catalysed by ribose 5-phosphate isomerase B: BVC93_20645, BVC93_27770.
Step 6: D-Ribose 5-phosphate + D-Xylulose 5-phosphate <=> Sedoheptulose 7-phosphate + D-Glyceraldehyde 3-phosphate. Sedoheptulose 7-phosphate + D-Glyceraldehyde 3-phosphate <=> D-Ribose 5-phosphate + D-Xylulose 5-phosphate (R01641, EC 2.2.1.1). Catalysed by transketolase: BVC93_25795, BVC93_28425.
Step 7: Sedoheptulose 7-phosphate + D-Glyceraldehyde 3-phosphate <=> D-Erythrose 4-phosphate + D-Fructose 6-phosphate (R08575, EC 2.2.1.2). Catalysed by transaldolase: BVC93_28430.
Step 8: D-Erythrose 4-phosphate + D-Xylulose 5-phosphate <=> D-Fructose 6-phosphate + D-Glyceraldehyde 3-phosphate. D-Fructose 6-phosphate + D-Glyceraldehyde 3-phosphate <=> D-Erythrose 4-phosphate + D-Xylulose 5-phosphate (R01067, EC 2.2.1.1). Catalysed by transketolase: BVC93_25795, BVC93_28425.
Step 9: D-Fructose 6-phosphate <=> alpha-D-Glucose 6-phosphate. alpha-D-Glucose 6-phosphate <=> D-Fructose 6-phosphate (R13199, EC 5.3.1.9). Catalysed by glucose-6-phosphate isomerase: BVC93_06625.
Step 10: alpha-D-Glucose 6-phosphate <=> beta-D-Glucose 6-phosphate (R02739, EC 5.3.1.9). Catalysed by glucose-6-phosphate isomerase: BVC93_06625.

## Glycolysis (Embden-Meyerhof pathway), glucose => pyruvate (module M00001, complete in this genome)
Step 1: alpha-D-Glucose => alpha-D-Glucose 6-phosphate. ATP + alpha-D-Glucose <=> ADP + alpha-D-Glucose 6-phosphate (R01786, EC 2.7.1.2). Catalysed by glucokinase: BVC93_04590. Alternatively: Polyphosphate + alpha-D-Glucose <=> Polyphosphate + alpha-D-Glucose 6-phosphate (R02189, EC 2.7.1.63). Catalysed by polyphosphate glucokinase: BVC93_29610.
Step 2: alpha-D-Glucose 6-phosphate <=> D-Fructose 6-phosphate. Reaction R13199 (BVC93_06625), as in step 9 of module M00004.
Step 3: D-Fructose 6-phosphate => D-Fructose 1,6-bisphosphate. ATP + D-Fructose 6-phosphate <=> ADP + D-Fructose 1,6-bisphosphate (R00756, EC 2.7.1.11). Catalysed by ATP-dependent phosphofructokinase / diphosphate-dependent phosphofructokinase: BVC93_00155.
Step 4: D-Fructose 1,6-bisphosphate <=> Glycerone phosphate + D-Glyceraldehyde 3-phosphate (R01068, EC 4.1.2.13). Catalysed by fructose-bisphosphate aldolase, class I: BVC93_25815; fructose-bisphosphate aldolase, class II: BVC93_10960, BVC93_16690, BVC93_23885.
Step 5: Glycerone phosphate <=> D-Glyceraldehyde 3-phosphate. D-Glyceraldehyde 3-phosphate <=> Glycerone phosphate (R01015, EC 5.3.1.1). Catalysed by triosephosphate isomerase (TIM): BVC93_28510.
Step 6: D-Glyceraldehyde 3-phosphate <=> 3-Phospho-D-glyceroyl phosphate. D-Glyceraldehyde 3-phosphate + Orthophosphate + NAD+ <=> 3-Phospho-D-glyceroyl phosphate + NADH + H+ (R01061, EC 1.2.1.12). Catalysed by glyceraldehyde 3-phosphate dehydrogenase (phosphorylating): BVC93_28520.
Step 7: 3-Phospho-D-glyceroyl phosphate <=> 3-Phospho-D-glycerate. ATP + 3-Phospho-D-glycerate <=> ADP + 3-Phospho-D-glyceroyl phosphate (R01512, EC 2.7.2.3). Catalysed by phosphoglycerate kinase: BVC93_28515.
Step 8: 3-Phospho-D-glycerate <=> 2-Phospho-D-glycerate. 2-Phospho-D-glycerate <=> 3-Phospho-D-glycerate (R01518, EC 5.4.2.11). Catalysed by 2,3-bisphosphoglycerate-dependent phosphoglycerate mutase: BVC93_05670.
Step 9: 2-Phospho-D-glycerate <=> Phosphoenolpyruvate. 2-Phospho-D-glycerate <=> Phosphoenolpyruvate + H2O (R00658, EC 4.2.1.11). Catalysed by enolase 1/2/3: BVC93_17245.
Step 10: Phosphoenolpyruvate => Pyruvate. ATP + Pyruvate <=> ADP + Phosphoenolpyruvate (R00200, EC 2.7.1.40). Catalysed by pyruvate kinase: BVC93_27865.

## Formaldehyde assimilation, ribulose monophosphate pathway (module M00345, complete in this genome)
Step 1: D-Ribulose 5-phosphate + Formaldehyde <=> D-arabino-Hex-3-ulose 6-phosphate (R05338, EC 4.1.2.43). Catalysed by 3-hexulose-6-phosphate synthase: BVC93_00500.
Step 2: D-arabino-Hex-3-ulose 6-phosphate <=> D-Fructose 6-phosphate (R05339, EC 5.3.1.27). Catalysed by 6-phospho-3-hexuloisomerase: BVC93_00495, BVC93_26470.
Step 3: D-Fructose 6-phosphate => D-Fructose 1,6-bisphosphate. Reaction R00756 (BVC93_00155), as in step 3 of module M00001.
Step 4: D-Fructose 1,6-bisphosphate <=> D-Glyceraldehyde 3-phosphate. Reaction R01068 (BVC93_25815, BVC93_10960, BVC93_16690, BVC93_23885), as in step 4 of module M00001.

## Glycine cleavage system (module M00621, complete in this genome)
Step 1: Glycine + Lipoylprotein <=> [Protein]-S8-aminomethyldihydrolipoyllysine + CO2 (R03425, EC 1.4.4.2). Catalysed by glycine cleavage system P protein (glycine dehydrogenase): BVC93_26305.
Step 2: [Protein]-S8-aminomethyldihydrolipoyllysine + Tetrahydrofolate <=> Dihydrolipoylprotein + 5,10-Methylenetetrahydrofolate + Ammonia (R04125, EC 2.1.2.10). Catalysed by glycine cleavage system T protein (aminomethyltransferase): BVC93_02810, BVC93_23050.
Step 3: Dihydrolipoylprotein => Lipoylprotein. Dihydrolipoylprotein + NAD+ <=> Lipoylprotein + NADH + H+ (R03815, EC 1.8.1.4). Catalysed by dihydrolipoyl dehydrogenase: BVC93_05820.
Step 4: From the substrate of step 2: Glycine + Tetrahydrofolate => Ammonia + 5,10-Methylenetetrahydrofolate. Glycine + Tetrahydrofolate + NAD+ <=> 5,10-Methylenetetrahydrofolate + Ammonia + CO2 + NADH + H+ (R01221, EC 1.4.1.27). Catalysed by glycine cleavage system P protein (glycine dehydrogenase): BVC93_26305; dihydrolipoyl dehydrogenase: BVC93_05820; glycine cleavage system T protein (aminomethyltransferase): BVC93_02810, BVC93_23050.

## Serine biosynthesis, glycerate-3P => serine (module M00020, complete in this genome)
Step 1: 3-Phospho-D-glycerate => 3-Phosphonooxypyruvate. 3-Phospho-D-glycerate + NAD+ <=> 3-Phosphonooxypyruvate + NADH + H+ (R01513, EC 1.1.1.95). Catalysed by D-3-phosphoglycerate dehydrogenase / 2-oxoglutarate reductase: BVC93_00070.
Step 2: 3-Phosphonooxypyruvate => O-Phospho-L-serine. O-Phospho-L-serine + 2-Oxoglutarate <=> 3-Phosphonooxypyruvate + L-Glutamate (R04173, EC 2.6.1.52). Catalysed by phosphoserine aminotransferase: BVC93_07515.
Step 3: O-Phospho-L-serine => L-Serine. O-Phospho-L-serine + H2O <=> L-Serine + Orthophosphate (R00582, EC 3.1.3.3). Catalysed by phosphoserine phosphatase: BVC93_00380; phosphoserine phosphatase: BVC93_02595.

## Propanoyl-CoA metabolism, propanoyl-CoA => succinyl-CoA (module M00741, complete in this genome)
Step 1: Propanoyl-CoA => (S)-Methylmalonyl-CoA. ATP + Propanoyl-CoA + HCO3- <=> ADP + Orthophosphate + (S)-Methylmalonyl-CoA (R01859, EC 6.4.1.3). Catalysed by acetyl-CoA/propionyl-CoA/long-chain acyl-CoA carboxylase, biotin carboxylase, biotin carboxyl carrier protein: BVC93_02395; acetyl-CoA/propionyl-CoA carboxylase carboxyl transferase subunit: BVC93_22715; propionyl-CoA/long-chain acyl-CoA carboxylase carboxyl transferase subunit: BVC93_02365; acyl-CoA carboxylase epsilon subunit: BVC93_02370.
Step 2: (S)-Methylmalonyl-CoA => (R)-Methylmalonyl-CoA. (R)-Methylmalonyl-CoA <=> (S)-Methylmalonyl-CoA (R02765, EC 5.1.99.1). Catalysed by methylmalonyl-CoA/ethylmalonyl-CoA epimerase: BVC93_19725.
Step 3: (R)-Methylmalonyl-CoA <=> Succinyl-CoA (R00833, EC 5.4.99.2). Catalysed by methylmalonyl-CoA mutase: BVC93_28235, BVC93_28240.

## Phosphate acetyltransferase-acetate kinase pathway, acetyl-CoA => acetate (module M00579, complete in this genome)
Step 1: Acetyl-CoA <=> Acetyl phosphate. Acetyl-CoA + Orthophosphate <=> CoA + Acetyl phosphate (R00230, EC 2.3.1.8). Catalysed by phosphate acetyltransferase: BVC93_16900.
Step 2: Acetyl phosphate <=> Acetate. ATP + Acetate <=> ADP + Acetyl phosphate (R00315, EC 2.7.2.1). Catalysed by acetate kinase: BVC93_16905.

## CAM (Crassulacean acid metabolism), dark (module M00168, complete in this genome)
Step 1: Phosphoenolpyruvate + CO2 => Oxaloacetate. Orthophosphate + Oxaloacetate <=> H2O + Phosphoenolpyruvate + CO2 (R00345, EC 4.1.1.31). Catalysed by phosphoenolpyruvate carboxylase: BVC93_28485.
Step 2: Oxaloacetate <=> (S)-Malate. (S)-Malate + NAD+ <=> Oxaloacetate + NADH + H+ (R00342, EC 1.1.1.37). Catalysed by malate dehydrogenase: BVC93_02405.

## Reductive pentose phosphate cycle (Calvin cycle) (module M00165, partly present)
Step 1: CO2 + D-Ribulose 1,5-bisphosphate => 3-Phospho-D-glycerate. D-Ribulose 1,5-bisphosphate + CO2 + H2O <=> 2 3-Phospho-D-glycerate (R00024, EC 4.1.1.39). Catalysed by ribulose-bisphosphate carboxylase large chain: rbcL (BVC93_25820).
Step 2: 3-Phospho-D-glycerate <=> 3-Phospho-D-glyceroyl phosphate. Reaction R01512 (BVC93_28515), as in step 7 of module M00001.
Step 3: 3-Phospho-D-glyceroyl phosphate <=> D-Glyceraldehyde 3-phosphate. Reaction R01061 (BVC93_28520), as in step 6 of module M00001.
Step 4: D-Glyceraldehyde 3-phosphate <=> Glycerone phosphate. Reaction R01015 (BVC93_28510), as in step 5 of module M00001.
Step 5: D-Glyceraldehyde 3-phosphate + Glycerone phosphate <=> D-Fructose 1,6-bisphosphate. Reaction R01068 (BVC93_25815, BVC93_10960, BVC93_16690, BVC93_23885), as in step 4 of module M00001.
Step 6: D-Fructose 1,6-bisphosphate => D-Fructose 6-phosphate. D-Fructose 1,6-bisphosphate + H2O <=> D-Fructose 6-phosphate + Orthophosphate (R00762, EC 3.1.3.11). Catalysed by fructose-1,6-bisphosphatase I / sedoheptulose-1,7-bisphosphatase: BVC93_25965; fructose-1,6-bisphosphatase II: BVC93_17835.
Step 7: D-Fructose 6-phosphate + D-Glyceraldehyde 3-phosphate <=> D-Erythrose 4-phosphate + D-Xylulose 5-phosphate. Reaction R01067 (BVC93_25795, BVC93_28425), as in step 8 of module M00004.
Step 8: D-Erythrose 4-phosphate + Glycerone phosphate => Sedoheptulose 1,7-bisphosphate. Sedoheptulose 1,7-bisphosphate <=> Glycerone phosphate + D-Erythrose 4-phosphate (R01829, EC 4.1.2.13). Catalysed by fructose-bisphosphate aldolase, class I: BVC93_25815; fructose-bisphosphate aldolase, class II: BVC93_10960, BVC93_16690, BVC93_23885.
Step 9: From the product of step 7: D-Erythrose 4-phosphate + D-Fructose 6-phosphate <=> Sedoheptulose 7-phosphate + D-Glyceraldehyde 3-phosphate. Reaction R08575 (BVC93_28430), as in step 7 of module M00004.
Step 10: From the product of step 8: Sedoheptulose 1,7-bisphosphate => Sedoheptulose 7-phosphate. Sedoheptulose 1,7-bisphosphate + H2O <=> Sedoheptulose 7-phosphate + Orthophosphate (R01845, EC 3.1.3.11, 3.1.3.37). Catalysed by fructose-1,6-bisphosphatase I / sedoheptulose-1,7-bisphosphatase: BVC93_25965.
Step 11: Sedoheptulose 7-phosphate + D-Glyceraldehyde 3-phosphate <=> D-Ribose 5-phosphate + D-Xylulose 5-phosphate. Reaction R01641 (BVC93_25795, BVC93_28425), as in step 6 of module M00004.
Step 12: D-Ribose 5-phosphate <=> D-Ribulose 5-phosphate. Reaction R01056 (BVC93_20645, BVC93_27770), as in step 5 of module M00004.
Step 13: From the product of step 11: D-Xylulose 5-phosphate <=> D-Ribulose 5-phosphate. Reaction R01529 (BVC93_08055, BVC93_25800, BVC93_28640), as in step 4 of module M00004.
Step 14: D-Ribulose 5-phosphate => D-Ribulose 1,5-bisphosphate. Reaction R01523.

## Reductive citrate cycle (Arnon-Buchanan cycle) (module M00173, partly present)
Step 1: Acetyl-CoA <=> Pyruvate. 2 Reduced ferredoxin + Acetyl-CoA + CO2 + 2 H+ <=> 2 Oxidized ferredoxin + Pyruvate + CoA (R01196, EC 1.2.7.11). Catalysed by 2-oxoglutarate/2-oxoacid ferredoxin oxidoreductase subunit alpha: BVC93_20840; 2-oxoglutarate/2-oxoacid ferredoxin oxidoreductase subunit beta: BVC93_20845.
Step 2: Pyruvate => Phosphoenolpyruvate. ATP + Pyruvate + H2O <=> AMP + Phosphoenolpyruvate + Orthophosphate (R00199, EC 2.7.9.2). Catalysed by pyruvate, water dikinase: BVC93_25005.
Step 3: Phosphoenolpyruvate => Oxaloacetate. Reaction R00345 (BVC93_28485), as in step 1 of module M00168.
Alternative to steps 2-3: Pyruvate => Oxaloacetate. ATP + Pyruvate + HCO3- <=> ADP + Orthophosphate + Oxaloacetate (R00344, EC 6.4.1.1). Catalysed by pyruvate carboxylase: BVC93_30585.
Step 4: Oxaloacetate <=> (S)-Malate. Reaction R00342 (BVC93_02405), as in step 2 of module M00168.
Step 5: (S)-Malate <=> Fumarate. (S)-Malate <=> Fumarate + H2O (R01082, EC 4.2.1.2). Catalysed by fumarate hydratase, class II: aspA (BVC93_17830).
Step 6: Fumarate <=> Succinate. Quinone + Succinate <=> Hydroquinone + Fumarate (R02164, EC 1.3.5.1). Catalysed by succinate dehydrogenase iron-sulfur subunit: BVC93_02930, BVC93_15505; succinate dehydrogenase cytochrome b subunit: BVC93_02915; succinate dehydrogenase membrane anchor subunit: BVC93_02920.
Step 7: Succinate <=> Succinyl-CoA. ATP + Succinate + CoA <=> ADP + Orthophosphate + Succinyl-CoA (R00405, EC 6.2.1.5). Catalysed by succinyl-CoA synthetase alpha subunit: BVC93_06575; succinyl-CoA synthetase beta subunit: BVC93_06580.
Step 8: Succinyl-CoA <=> 2-Oxoglutarate. 2 Reduced ferredoxin + Succinyl-CoA + CO2 + 2 H+ <=> 2 Oxidized ferredoxin + 2-Oxoglutarate + CoA (R01197, EC 1.2.7.11, 1.2.7.3). Catalysed by 2-oxoglutarate/2-oxoacid ferredoxin oxidoreductase subunit alpha: BVC93_20840; 2-oxoglutarate/2-oxoacid ferredoxin oxidoreductase subunit beta: BVC93_20845.
Step 9: 2-Oxoglutarate <=> Isocitrate. Isocitrate + NADP+ <=> 2-Oxoglutarate + CO2 + NADPH + H+ (R00267, EC 1.1.1.42). Catalysed by isocitrate dehydrogenase: BVC93_25690.
Step 10: Isocitrate => cis-Aconitate. Reaction R01900.
Step 11: cis-Aconitate => Citrate. Reaction R01325.
Step 12: Citrate => (3S)-Citryl-CoA. Reaction R01322.
Step 13: (3S)-Citryl-CoA => Oxaloacetate + Acetyl-CoA. Reaction R00354.

## Citrate cycle (TCA cycle, Krebs cycle) (module M00009, partly present)
Step 1: Acetyl-CoA + Oxaloacetate <=> Citrate. Citrate + CoA <=> Acetyl-CoA + H2O + Oxaloacetate (R00351, EC 2.3.3.1, 2.3.3.5). Catalysed by citrate synthase: BVC93_07460, BVC93_07485; 2-methylcitrate synthase: BVC93_00960.
Step 2: Citrate => Isocitrate. Reaction R01325 then R01900 or R01324.
Step 3: Isocitrate => 2-Oxoglutarate. Isocitrate + NADP+ <=> Oxalosuccinate + NADPH + H+ (R01899, EC 1.1.1.42). Catalysed by isocitrate dehydrogenase: BVC93_25690. Then: Oxalosuccinate <=> 2-Oxoglutarate + CO2 (R00268, EC 1.1.1.42). Catalysed by isocitrate dehydrogenase: BVC93_25690. Alternatively: Reaction R00267 (BVC93_25690), as in step 9 of module M00173.
Step 4: 2-Oxoglutarate + Enzyme N6-(lipoyl)lysine => [Dihydrolipoyllysine-residue succinyltransferase] S-succinyldihydrolipoyllysine. 2-Oxoglutarate + Thiamin diphosphate <=> 3-Carboxy-1-hydroxypropyl-ThPP + CO2 (R00621, EC 1.2.4.2). Catalysed by multifunctional 2-oxoglutarate metabolism enzyme: kgd (BVC93_18705). Then: 3-Carboxy-1-hydroxypropyl-ThPP + Enzyme N6-(lipoyl)lysine <=> [Dihydrolipoyllysine-residue succinyltransferase] S-succinyldihydrolipoyllysine + Thiamin diphosphate (R03316, EC 1.2.4.2). Catalysed by multifunctional 2-oxoglutarate metabolism enzyme: kgd. Alternatively: 2-Oxoglutarate + Enzyme N6-(lipoyl)lysine <=> [Dihydrolipoyllysine-residue succinyltransferase] S-succinyldihydrolipoyllysine + CO2 (R01700, EC 1.2.4.2). Catalysed by multifunctional 2-oxoglutarate metabolism enzyme: kgd.
Step 5: [Dihydrolipoyllysine-residue succinyltransferase] S-succinyldihydrolipoyllysine => Succinyl-CoA + Enzyme N6-(dihydrolipoyl)lysine. Succinyl-CoA + Enzyme N6-(dihydrolipoyl)lysine <=> CoA + [Dihydrolipoyllysine-residue succinyltransferase] S-succinyldihydrolipoyllysine (R02570, EC 2.3.1.61). Catalysed by 2-oxoglutarate dehydrogenase E2 component (dihydrolipoamide succinyltransferase): BVC93_22025; multifunctional 2-oxoglutarate metabolism enzyme: kgd.
Step 6: Enzyme N6-(dihydrolipoyl)lysine => Enzyme N6-(lipoyl)lysine. Enzyme N6-(dihydrolipoyl)lysine + NAD+ <=> Enzyme N6-(lipoyl)lysine + NADH + H+ (R07618, EC 1.8.1.4). Catalysed by dihydrolipoyl dehydrogenase: BVC93_05820.
Alternative to steps 4-5: 2-Oxoglutarate <=> Succinyl-CoA. Reaction R01197 (BVC93_20840, BVC93_20845), as in step 8 of module M00173.
Step 7: Succinyl-CoA <=> Succinate. Reaction R00405 (BVC93_06575, BVC93_06580), as in step 7 of module M00173.
Step 8: Succinate <=> Fumarate. Reaction R02164 (BVC93_02930, BVC93_15505, BVC93_02915, BVC93_02920), as in step 6 of module M00173.
Step 9: Fumarate <=> (S)-Malate. Reaction R01082 (aspA), as in step 5 of module M00173.
Step 10: (S)-Malate => Oxaloacetate. Reaction R00342 (BVC93_02405), as in step 2 of module M00168. Alternatively: (S)-Malate + Quinone <=> Oxaloacetate + Hydroquinone (R00361, EC 1.1.5.4). Catalysed by malate dehydrogenase (quinone): BVC93_30095.

## Semi-phosphorylative Entner-Doudoroff pathway, gluconate => glycerate-3P (module M00308, partly present)
Step 1: D-Gluconic acid => 2-Dehydro-3-deoxy-D-gluconate. Reaction R01538.
Step 2: 2-Dehydro-3-deoxy-D-gluconate => 2-Dehydro-3-deoxy-6-phospho-D-gluconate. ATP + 2-Dehydro-3-deoxy-D-gluconate <=> ADP + 2-Dehydro-3-deoxy-6-phospho-D-gluconate (R01541, EC 2.7.1.45). Catalysed by 2-dehydro-3-deoxygluconokinase: BVC93_17045.
Step 3: 2-Dehydro-3-deoxy-6-phospho-D-gluconate <=> D-Glyceraldehyde 3-phosphate + Pyruvate (R05605, EC 4.1.2.14). Catalysed by 2-dehydro-3-deoxyphosphogluconate aldolase / (4S)-4-hydroxy-2-oxoglutarate aldolase: BVC93_17040.
Step 4: D-Glyceraldehyde 3-phosphate <=> 3-Phospho-D-glyceroyl phosphate. Reaction R01061 (BVC93_28520), as in step 6 of module M00001.
Step 5: 3-Phospho-D-glyceroyl phosphate <=> 3-Phospho-D-glycerate. Reaction R01512 (BVC93_28515), as in step 7 of module M00001.

## Further reactions
Acetyl-CoA => Malonyl-CoA. ATP + Acetyl-CoA + HCO3- <=> ADP + Orthophosphate + Malonyl-CoA (R00742, EC 6.4.1.2). Catalysed by acetyl-CoA carboxylase biotin carboxyl carrier protein: BVC93_02015; acetyl-CoA/propionyl-CoA/long-chain acyl-CoA carboxylase, biotin carboxylase, biotin carboxyl carrier protein: BVC93_02395; acetyl-CoA/propionyl-CoA carboxylase carboxyl transferase subunit: BVC93_22715.
3-Hydroxypropionyl-CoA => Propenoyl-CoA. 3-Hydroxypropionyl-CoA <=> Propenoyl-CoA + H2O (R03045, EC 4.2.1.17). Catalysed by 3-hydroxyacyl-CoA dehydrogenase / enoyl-CoA hydratase / 3-hydroxybutyryl-CoA epimerase: BVC93_07700.
2-Methylfumaryl-CoA <=> 3-Methylfumaryl-CoA (R09283, EC 5.4.1.3). Catalysed by 2-methylfumaryl-CoA isomerase: BVC93_14595.
3-Methylfumaryl-CoA => (3S)-Citramalyl-CoA. 3-Methylfumaryl-CoA + H2O <=> (3S)-Citramalyl-CoA (R09282, EC 4.2.1.153). Catalysed by 3-methylfumaryl-CoA hydratase: BVC93_14690.
Succinate semialdehyde <=> 4-Hydroxybutanoic acid. 4-Hydroxybutanoic acid + NADP+ <=> Succinate semialdehyde + H+ + NADPH (R09281, EC 1.1.1.-). Catalysed by succinate semialdehyde reductase (NADPH): BVC93_20560.
Crotonoyl-CoA <=> (S)-3-Hydroxybutanoyl-CoA. (S)-3-Hydroxybutanoyl-CoA <=> Crotonoyl-CoA + H2O (R03026, EC 4.2.1.17). Catalysed by 3-hydroxyacyl-CoA dehydrogenase / enoyl-CoA hydratase / 3-hydroxybutyryl-CoA epimerase: BVC93_07700.
(S)-3-Hydroxybutanoyl-CoA <=> Acetoacetyl-CoA. (S)-3-Hydroxybutanoyl-CoA + NAD+ <=> Acetoacetyl-CoA + NADH + H+ (R01975, EC 1.1.1.35). Catalysed by 3-hydroxyacyl-CoA dehydrogenase / enoyl-CoA hydratase / 3-hydroxybutyryl-CoA epimerase: BVC93_07700.
Acetoacetyl-CoA <=> Acetyl-CoA. 2 Acetyl-CoA <=> CoA + Acetoacetyl-CoA (R00238, EC 2.3.1.9). Catalysed by acetyl-CoA C-acetyltransferase: BVC93_06555, BVC93_07705, BVC93_08845, BVC93_12630, BVC93_13070, BVC93_15485, BVC93_17705, BVC93_19135, BVC93_19730, BVC93_26450.
(2S)-Ethylmalonyl-CoA <=> (2R)-Ethylmalonyl-CoA (R09979, EC 5.1.99.1). Catalysed by methylmalonyl-CoA/ethylmalonyl-CoA epimerase: BVC93_19725.
D-Ribulose 1,5-bisphosphate => 2-Phosphoglycolate + 3-Phospho-D-glycerate. D-Ribulose 1,5-bisphosphate + Oxygen <=> 3-Phospho-D-glycerate + 2-Phosphoglycolate (R03140, EC 4.1.1.39). Catalysed by ribulose-bisphosphate carboxylase large chain: rbcL.
Hydrogen peroxide => Oxygen. 2 Hydrogen peroxide <=> Oxygen + 2 H2O (R00009, EC 1.11.1.6). Catalysed by catalase: BVC93_06735, BVC93_10420.
Glycine => L-Serine. 5,10-Methylenetetrahydrofolate + Glycine + H2O <=> Tetrahydrofolate + L-Serine (R00945, EC 2.1.2.1). Catalysed by glycine hydroxymethyltransferase: BVC93_17795.
5,10-Methylenetetrahydromethanopterin => 5-Methyl-5,6,7,8-tetrahydromethanopterin. 5,10-Methylenetetrahydromethanopterin + Reduced coenzyme F420 <=> 5-Methyl-5,6,7,8-tetrahydromethanopterin + Coenzyme F420 (R04464, EC 1.5.98.2). Catalysed by 5,10-methylenetetrahydromethanopterin reductase: BVC93_04905, BVC93_07250.
Acetate => Acetyl-CoA. ATP + Acetate + CoA <=> AMP + Diphosphate + Acetyl-CoA (R00235, EC 6.2.1.1). Catalysed by acetyl-CoA synthetase: BVC93_07355, BVC93_09880.
10-Formyltetrahydrofolate => 5,10-Methenyltetrahydrofolate. 5,10-Methenyltetrahydrofolate + H2O <=> 10-Formyltetrahydrofolate + H+ (R01655, EC 3.5.4.9). Catalysed by methylenetetrahydrofolate dehydrogenase (NADP+) / methenyltetrahydrofolate cyclohydrolase: BVC93_03075.
5,10-Methenyltetrahydrofolate => 5,10-Methylenetetrahydrofolate. 5,10-Methylenetetrahydrofolate + NADP+ <=> 5,10-Methenyltetrahydrofolate + NADPH (R01220, EC 1.5.1.5). Catalysed by methylenetetrahydrofolate dehydrogenase (NADP+) / methenyltetrahydrofolate cyclohydrolase: BVC93_03075.
5,10-Methylenetetrahydrofolate => 5-Methyltetrahydrofolate. 5-Methyltetrahydrofolate + NAD+ <=> 5,10-Methylenetetrahydrofolate + NADH + H+ (R07168, EC 1.5.1.54). Catalysed by methylenetetrahydrofolate reductase (NADH): BVC93_23245.
Propanoyl-CoA => Propenoyl-CoA. Propanoyl-CoA + Oxygen <=> Propenoyl-CoA + Hydrogen peroxide (R12356, EC 1.3.3.6). Catalysed by acyl-CoA oxidase: BVC93_21610.
3-Oxopropanoate => Acetyl-CoA. 3-Oxopropanoate + CoA + NAD+ <=> Acetyl-CoA + CO2 + NADH + H+ (R00705, EC 1.2.1.18, 1.2.1.27). Catalysed by malonate-semialdehyde dehydrogenase (acetylating) / methylmalonate-semialdehyde dehydrogenase: BVC93_03875, BVC93_20005, BVC93_32365.
3-Oxopropanoate => Acetyl-CoA. 3-Oxopropanoate + CoA + NADP+ <=> Acetyl-CoA + CO2 + NADPH + H+ (R00706, EC 1.2.1.18). Catalysed by malonate-semialdehyde dehydrogenase (acetylating) / methylmalonate-semialdehyde dehydrogenase: BVC93_03875, BVC93_20005, BVC93_32365.
O-Acetyl-L-serine + Hydrogen sulfide => L-Cysteine. O-Acetyl-L-serine + Hydrogen sulfide <=> L-Cysteine + Acetate (R00897, EC 2.5.1.47). Catalysed by cysteine synthase: BVC93_09970.
D-Ribose 5-phosphate <=> 5-Phospho-alpha-D-ribose 1-diphosphate. ATP + D-Ribose 5-phosphate <=> AMP + 5-Phospho-alpha-D-ribose 1-diphosphate (R01049, EC 2.7.6.1). Catalysed by ribose-phosphate pyrophosphokinase: BVC93_17165.
2-Oxoglutarate <=> L-Glutamate. L-Glutamate + NADP+ + H2O <=> 2-Oxoglutarate + Ammonia + NADPH + H+ (R00248, EC 1.4.1.3). Catalysed by glutamate dehydrogenase (NAD(P)+): BVC93_32345.
2-Methylcitrate => (Z)-But-2-ene-1,2,3-tricarboxylate. 2-Methylcitrate <=> (Z)-But-2-ene-1,2,3-tricarboxylate + H2O (R04424, EC 4.2.1.79). Catalysed by 2-methylcitrate dehydratase: BVC93_00950, BVC93_22040.
Isocitrate => Glyoxylate. Isocitrate <=> Succinate + Glyoxylate (R00479, EC 4.1.3.1). Catalysed by isocitrate/methylisocitrate lyase: BVC93_05785, BVC93_27125.
D-Glyceraldehyde => D-Glycerate. D-Glyceraldehyde + H2O + Oxidized ferredoxin <=> D-Glycerate + H+ + Reduced ferredoxin (R08571, EC 1.2.7.5). Catalysed by aldehyde:ferredoxin oxidoreductase: BVC93_32480.
Pyruvate => Acetyl-CoA. Pyruvate + CoA + NAD+ <=> Acetyl-CoA + CO2 + NADH + H+ (R00209, EC 1.2.1.104). Catalysed by pyruvate dehydrogenase E1 component: BVC93_14650, BVC93_22020, BVC93_22745; dihydrolipoyl dehydrogenase: BVC93_05820; pyruvate dehydrogenase E2 component (dihydrolipoyllysine-residue acetyltransferase): BVC93_07815, BVC93_16555, BVC93_23030.
Butanoyl-CoA => Crotonoyl-CoA. Butanoyl-CoA + FAD <=> FADH2 + Crotonoyl-CoA (R01175, EC 1.3.3.6). Catalysed by acyl-CoA oxidase: BVC93_21610.
(S)-3-Hydroxybutanoyl-CoA <=> Acetoacetyl-CoA. (S)-3-Hydroxybutanoyl-CoA + NADP+ <=> Acetoacetyl-CoA + NADPH + H+ (R01976, EC 1.1.1.157). Catalysed by 3-hydroxybutyryl-CoA dehydrogenase: BVC93_05780.
2-Oxoglutarate => Succinyl-CoA. 2-Oxoglutarate + CoA + NAD+ <=> Succinyl-CoA + CO2 + NADH + H+ (R08549, EC 1.2.1.105). Catalysed by dihydrolipoyl dehydrogenase: BVC93_05820; 2-oxoglutarate dehydrogenase E2 component (dihydrolipoamide succinyltransferase): BVC93_22025; multifunctional 2-oxoglutarate metabolism enzyme: kgd.
alpha-D-Glucose 6-phosphate <=> beta-D-Fructose 6-phosphate (R02740, EC 5.3.1.9). Catalysed by glucose-6-phosphate isomerase: BVC93_06625.
L-Serine => Ammonia + Pyruvate. L-Serine <=> Pyruvate + Ammonia (R00220, EC 4.3.1.17, 4.3.1.19). Catalysed by L-serine dehydratase: BVC93_13575, BVC93_19080; threonine dehydratase: BVC93_10670, BVC93_14345, BVC93_28065.
D-Gluconic acid => 6-Phospho-D-gluconate. ATP + D-Gluconic acid <=> ADP + 6-Phospho-D-gluconate (R01737, EC 2.7.1.12). Catalysed by gluconokinase: BVC93_24175; gluconokinase: BVC93_21465.
Formaldehyde => Formate. Formaldehyde + NAD+ + H2O <=> Formate + NADH + H+ (R00604, EC 1.2.1.46). Catalysed by glutathione-independent formaldehyde dehydrogenase: BVC93_12905, BVC93_20225.
Formaldehyde => Formate. 2 Formaldehyde + H2O <=> Formate + Methanol (R00614, EC 1.2.98.1). Catalysed by formaldehyde dismutase / methanol dehydrogenase: BVC93_10210.
Formaldehyde => Formate. S-(Hydroxymethyl)glutathione + NAD+ <=> S-Formylglutathione + NADH + H+ (R06983, EC 1.1.1.284). Catalysed by S-(hydroxymethyl)glutathione dehydrogenase / alcohol dehydrogenase: BVC93_08590, BVC93_15120.
Links beta-D-Glucose and D-Glucono-1,5-lactone. beta-D-Glucose + NAD+ <=> D-Glucono-1,5-lactone + NADH + H+ (R01520, EC 1.1.1.47). Catalysed by glucose 1-dehydrogenase: BVC93_28990.
Links beta-D-Glucose and D-Glucono-1,5-lactone. beta-D-Glucose + NADP+ <=> D-Glucono-1,5-lactone + NADPH + H+ (R01521, EC 1.1.1.47). Catalysed by glucose 1-dehydrogenase: BVC93_28990.

## Other genes on the map
BVC93_00955: methylisocitrate lyase [K03417; EC 4.1.3.30]

## Modules complete in this genome
Serine biosynthesis, glycerate-3P => serine (M00020)
Formaldehyde assimilation, ribulose monophosphate pathway (M00345)
Glycolysis, core module involving three-carbon compounds (M00002)
Pentose phosphate pathway (Pentose phosphate cycle) (M00004)
PRPP biosynthesis, ribose-5P => PRPP (M00005)
Pentose phosphate pathway, oxidative phase, glucose-6P => ribulose-5P (M00006)
Glycolysis (Embden-Meyerhof pathway), glucose => pyruvate (M00001)
Pentose phosphate pathway, non-oxidative phase, fructose-6P => ribose-5P (M00007)
Propanoyl-CoA metabolism, propanoyl-CoA => succinyl-CoA (M00741)
Glycine cleavage system (M00621)
Phosphate acetyltransferase-acetate kinase pathway, acetyl-CoA => acetate (M00579)
CAM (Crassulacean acid metabolism), dark (M00168)
Pyruvate oxidation, pyruvate => acetyl-CoA (M00307)
